A KEGG organism pathway
Organism: Pandoraea pnomenusa 3kgm (Prokaryotes > Bacteria > Betaproteobacteria > Pandoraea)
Genes are placed on KEGG's reference pathway by orthology. The organism may not use every step.

Genes
U875_15685: carnitine dehydratase [K01796; EC 5.1.99.4]
U875_01000: AMP-dependent synthetase [K01897; EC 6.2.1.3]
U875_04130: long-chain fatty acid--CoA ligase [K01897; EC 6.2.1.3]
U875_06300: long-chain fatty acid--CoA ligase [K01897; EC 6.2.1.3]
U875_08570: long-chain fatty acid--CoA ligase [K01897; EC 6.2.1.3]
U875_17805: malonyl-CoA decarboxylase [K01578; EC 4.1.1.9]
U875_06480: serine--glyoxylate aminotransferase [K00830; EC 2.6.1.44, 2.6.1.45, 2.6.1.51]
U875_21155: hypothetical protein [K00273; EC 1.4.3.3]
U875_04265: isocitrate dehydrogenase [K00031; EC 1.1.1.42]
U875_07315: isocitrate dehydrogenase [K00031; EC 1.1.1.42]
U875_21730: hydroxymethylglutaryl-CoA lyase [K01640; EC 4.1.3.4]
U875_01665: catalase [K03781; EC 1.11.1.6]
U875_19250: catalase [K03781; EC 1.11.1.6]
U875_22020: catalase [K03781; EC 1.11.1.6]
U875_04235: superoxide dismutase [K04564; EC 1.15.1.1]

This pathway is Peroxisome - Pandoraea pnomenusa 3kgm.
KEGG pathway ppk04146
Class: Cellular Processes > Transport and catabolism
